KB1 (AGStecher/OMM12-Resource): photorespiration II
Organism: Enterococcus faecalis
4 reactions and 3 genes.

1. ATP:(R)-glycerate 2-phosphotransferase (rxn08647_c0), EC 2.7.1.165
   ATP + Glycerate → H+ + ADP + 2-Phospho-D-glycerate  (cytosol)
   Genes: QQR12866_1

2. 2-Phospho-D-glycerate 2,3-phosphomutase (rxn01106_c0), EC 5.4.2.11, 3.1.3.13
   2-Phospho-D-glycerate ⇌ 3-Phosphoglycerate  (cytosol)
   Genes: QQR11028_1

3. 5,10-Methylenetetrahydrofolate:glycine hydroxymethyltransferase (rxn00692_c0), EC 2.1.2.1
   H2O + Glycine + 5-10-Methylenetetrahydrofolate ⇌ L-Serine + Tetrahydrofolate  (cytosol)
   Genes: QQR12944_1

4. 5,10-methylenetetrahydromethanopterin:glycine hydroxymethyltransferase (rxn15964_c0), EC 2.1.2.1
   L-Serine + H4MPT → H2O + Glycine + 5,10-Methylenetetrahydromethanopterin  (cytosol)
   Genes: QQR12944_1 Closed in the default model.

Genes: QQR12944_1, QQR11028_1, QQR12866_1